One subsystem of 2702.456 (emmamglass/bacterialvaginosis_interactions), a genome-scale metabolic model of Gardnerella vaginalis: 3 reactions and 1 gene.
The model file names no subsystems; reactions are grouped by the subsystem or pathway that their identifiers have in BiGG, VMH, KEGG or MetaCyc, so a group may be only a fragment of its pathway.
Identifiers like gvg:HMPREF0421_20841 are KEGG genes, often of other species, which seem to stand in for this genome's matching genes.

- 2-Phenyl-1,3-propanediol monocarbamate + NAD ⇌ 3-Carbamoyl-2-phenylpropionaldehyde + NADH + H+ in the cytosol. 2-phenyl-1,3-propanediol monocarbamate:NAD+ oxidoreductase (EC 1.1.1.1), encoded by gvg:HMPREF0421_20841.
- 4-Hydroxy-5-phenyltetrahydro-1,3-oxazin-2-one + NAD → 5-Phenyl-1,3-oxazinane-2,4-dione + NADH + H+ in the cytosol. 4-hydroxy-5-phenyltetrahydro-1,3-oxazin-2-one:NAD+ oxidoreductase (EC 1.1.1.1), encoded by gvg:HMPREF0421_20841.
- Aldophosphamide + NADH + H+ ⇌ Alcophosphamide + NAD in the cytosol. alcophosphamide:NAD+ oxidoreductase (EC 1.1.1.1), encoded by gvg:HMPREF0421_20841.

Subsystem: Drug metabolism - cytochrome P450